One subsystem of M_xanthus_V3_hdca_efflux_Alone_C (BondonMickael/M_xanthus-E_coli-Predation), a genome-scale metabolic model of an organism or community that the file does not name: 28 reactions and 66 genes.
The model file names no subsystems; reactions are grouped by the subsystem or pathway that their identifiers have in BiGG, VMH, KEGG or MetaCyc, so a group may be only a fragment of its pathway.

1. trans-4-Hydroxy-L-proline 2-epimerase, EC 5.1.1.8
   trans-4-Hydroxy-L-proline ⇌ cis-4-Hydroxy-D-proline  (cytosol)
   Genes: MXAN_6199

2. cis-4-Hydroxy-D-proline:oxygen oxidoreductase (deaminating), EC 1.4.3.3
   cis-4-Hydroxy-D-proline + O2 → 1-Pyrroline-4-hydroxy-2-carboxylate + H2O2 + H+  (cytosol)
   Genes: MXAN_6200

3. 1-Pyrroline-4-hydroxy-2-carboxylate aminohydrolase (decyclizing), EC 3.5.4.22
   1-Pyrroline-4-hydroxy-2-carboxylate + H2O + H+ ⇌ 2,5-Dioxopentanoate + NH3  (cytosol)
   Genes: MXAN_6203

4. N2-Acetyl-L-ornithine:2-oxoglutarate aminotransferase, EC 2.6.1.11
   N-Acetylornithine + 2-Oxoglutarate ⇌ 2-Acetamido-5-oxopentanoate + L-Glutamate  (cytosol)
   Genes: MXAN_3014

5. N-acetyl-L-glutamate-5-semialdehyde:NADP+ 5-oxidoreductase (phosphrylating) [c], EC 1.2.1.38
   2-Acetamido-5-oxopentanoate + NADP + Phosphate ⇌ n-acetylglutamyl-phosphate + H+ + NADPH  (cytosol)
   Genes: MXAN_5110

6. ATP:N-acetyl-L-glutamate 5-phosphotransferase, EC 2.7.2.8
   N-Acetyl-L-glutamate + ATP ⇌ n-acetylglutamyl-phosphate + ADP  (cytosol)
   Genes: MXAN_5105 or MXAN_5105

7. ATP:L-glutamate 5-phosphotransferase, EC 2.7.2.11
   ATP + L-Glutamate → ADP + L-Glutamyl 5-phosphate  (cytosol)
   Genes: MXAN_1357

8. [L-glutamate-5-semialdehyde:NADP+ 5-oxidoreductase (phosphorylating)], EC 1.2.1.41
   L-Glutamyl 5-phosphate + H+ + NADPH ⇌ L-Glutamate5-semialdehyde + NADP + Phosphate  (cytosol)
   Genes: xx

9. L-Ornithine:2-oxo-acid aminotransferase, EC 2.6.1.13
   2-Oxoglutarate + Ornithine ⇌ L-Glutamate5-semialdehyde + L-Glutamate  (cytosol)
   Genes: MXAN_7377

10. L-Glutamate 5-semialdehyde:NAD+ oxidoreductase, EC 1.5.1.12, 1.2.1.88
   L-Glutamate5-semialdehyde + H2O + NAD → L-Glutamate + 2 H+ + NADH  (cytosol)
   Genes: MXAN_5891 or MXAN_5891

11. Acetyl-CoA:L-glutamate N-acetyltransferase, EC 2.3.1.1
   Acetyl-CoA + L-Glutamate → N-Acetyl-L-glutamate + CoA + H+  (cytosol)
   Genes: MXAN_3222 and MXAN_4010 and MXAN_4576 and MXAN_5465 and MXAN_1686 and MXAN_1062 and MXAN_5851 and MXAN_1633 and MXAN_2367 and MXAN_6984 and MXAN_3661 and MXAN_3054 and MXAN_4161 and MXAN_6704 and MXAN_6182 and MXAN_2615 and MXAN_3980 and MXAN_1523 and MXAN_2839 and MXAN_5385 and MXAN_0262 and MXAN_5917 and MXAN_4594 and MXAN_1390 and MXAN_1237 and MXAN_1079 and MXAN_4566 and MXAN_6424 and MXAN_0517 and MXAN_4417 and MXAN_5306 and MXAN_3439 and MXAN_0112 and MXAN_0328 and MXAN_1748 and MXAN_2329

12. L-glutamate 5-semialdehyde dehydratase (spontaneous)
   L-Glutamate5-semialdehyde → 1-Pyrroline-5-carboxylate + H2O + H+  (cytosol)

13. Proline dehydrogenase, EC 1.5.99.8
   FAD + L-Proline ⇌ 1-Pyrroline-5-carboxylate + FADH2  (cytosol)
   Genes: MXAN_7405

14. 4-Guanidinobutanamide amidohydrolase, EC 3.5.1.4
   4-Guanidinobutanamide + H2O → 4-Guanidinobutanoate + NH3  (cytosol)
   Genes: MXAN_2064

15. carbamoyl-phosphate:N2-acetyl-L-ornithine carbamoyltransferase, EC 2.1.3.9
   N-Acetylornithine + Carbamoylphosphate → N-Acetyl-L-citrulline + H+ + Phosphate  (cytosol)
   Genes: MXAN_5104

16. N-acetyl-L-citrulline amidohydrolase, EC 3.5.1.16
   N-Acetyl-L-citrulline + H2O ⇌ Acetate + Citrulline  (cytosol)
   Genes: (MXAN_0255 and MXAN_1012) or MXAN_5106

17. N2-Acetyl-L-ornithine amidohydrolase, EC 3.5.1.16, 3.5.1.14
   N-Acetylornithine + H2O ⇌ Acetate + Ornithine  (cytosol)
   Genes: (MXAN_0255 and MXAN_1012) or MXAN_5106

18. L-ornithine ammonia-lyase (cyclizing; L-proline-forming) [c], EC 4.3.1.12
   Ornithine → NH3 + L-Proline  (cytosol)
   Genes: MXAN_7463 and MXAN_7058

19. Carbamoyl-phosphate:L-ornithine carbamoyltransferase, EC 2.1.3.3
   Carbamoylphosphate + Ornithine → Citrulline + H+ + Phosphate  (cytosol)
   Genes: MXAN_5104

20. L-ornithine carboxy-lyase (putrescine-forming), EC 4.1.1.17
   H+ + Ornithine → CO2 + Putrescine  (cytosol)

21. L-Arginine amidinohydrolase, EC 3.5.3.1
   Ornithine + Urea ⇌ L-Arginine + H2O  (cytosol)
   Genes: xx

22. L-Arginine iminohydrolase, EC 3.5.3.6
   L-Arginine + H2O → Citrulline + NH3  (cytosol)
   Genes: MXAN_4401

23. L-arginine carboxy-lyase (agmatine-forming) [c], EC 4.1.1.19
   L-Arginine + H+ → Agmatine + CO2  (cytosol)
   Genes: MXAN_2742 or MXAN_2742

24. Agmatine amidinohydrolase, EC 3.5.3.11
   Agmatine + H2O → Putrescine + Urea  (cytosol)
   Genes: MXAN_4431

25. succinyl-CoA:L-arginine N2-succinyltransferase, EC 2.3.1.109
   L-Arginine + Succinyl-CoA → CoA + H+ + N2-Succinyl-L-arginine  (cytosol)
   Genes: MXAN_6454

26. N2-succinyl-L-arginine iminohydrolase (decarboxylating), EC 3.5.3.23, 2.6.1.69
   2 H2O + 2 H+ + N2-Succinyl-L-arginine → CO2 + 2 NH3 + N2-Succinyl-L-ornithine  (cytosol)
   Genes: MXAN_1056

27. 4-Aminobutyraldehyde:NAD+ oxidoreductase, EC 1.2.1.3
   4-Aminobutanal + H2O + NADP ⇌ GABA + 2 H+ + NADPH  (cytosol)
   Genes: MXAN_0625 and MXAN_6986 and MXAN_2841 and MXAN_7391 and MXAN_5040 and MXAN_0626 and MXAN_2844

28. 4-aminobutanal:NAD+ 1-oxidoreductase, EC 1.2.1.19, 1.2.1.-, 1.2.1.3
   4-Aminobutanal + H2O + NAD ⇌ GABA + 2 H+ + NADH  (cytosol)
   Genes: MXAN_0625 and MXAN_6986 and MXAN_2841 and MXAN_7391 and MXAN_5040 and MXAN_0626 and MXAN_2844

Subsystem: Arginine and proline metabolism